A KEGG organism pathway
Organism: Deinococcus gobiensis (Prokaryotes > Bacteria > Deinococcota > Deinococcus) (part 2 of 2)
The steps and any description are KEGG's general ones. This genome's genes are matched to them by orthology.

## Further reactions
- 4-Phospho-L-aspartate <=> L-Aspartate 4-semialdehyde. L-Aspartate 4-semialdehyde + Orthophosphate + NADP+ <=> 4-Phospho-L-aspartate + NADPH + H+ (R02291, EC 1.2.1.11). Catalysed by aspartate-semialdehyde dehydrogenase: DGo_CA0823.
- 3-Oxopropanoate <=> Acetyl-CoA. 3-Oxopropanoate + CoA + NAD+ <=> Acetyl-CoA + CO2 + NADH + H+ (R00705, EC 1.2.1.18, 1.2.1.27). Catalysed by malonate-semialdehyde dehydrogenase (acetylating) / methylmalonate-semialdehyde dehydrogenase: mmsA (DGo_CA0581).
- 3-Oxopropanoate <=> Acetyl-CoA. 3-Oxopropanoate + CoA + NADP+ <=> Acetyl-CoA + CO2 + NADPH + H+ (R00706, EC 1.2.1.18). Catalysed by malonate-semialdehyde dehydrogenase (acetylating) / methylmalonate-semialdehyde dehydrogenase: mmsA.
- D-Fructose 6-phosphate <=> D-Fructose 1,6-bisphosphate. ATP + D-Fructose 6-phosphate <=> ADP + D-Fructose 1,6-bisphosphate (R00756, EC 2.7.1.11). Catalysed by 6-phosphofructokinase 1: pfkA (DGo_CA0828).
- Oxaloacetate <=> Phosphoenolpyruvate. ATP + Oxaloacetate <=> ADP + Phosphoenolpyruvate + CO2 (R00341, EC 4.1.1.49). Catalysed by phosphoenolpyruvate carboxykinase (ATP): pckA (DGo_CA1649).
- 3-(Methylthio)propanoyl-CoA <=> 3-(Methylthio)acryloyl-CoA. 3-(Methylthio)propanoyl-CoA + Acceptor <=> 3-(Methylthio)acryloyl-CoA + Reduced acceptor (R11130, EC 1.3.99.41). Catalysed by 3-(methylsulfanyl)propanoyl-CoA dehydrogenase: DGo_CA0018.
- (Z)-But-2-ene-1,2,3-tricarboxylate <=> (2S,3R)-3-Hydroxybutane-1,2,3-tricarboxylate. (2S,3R)-3-Hydroxybutane-1,2,3-tricarboxylate <=> (Z)-But-2-ene-1,2,3-tricarboxylate + H2O (R04425, EC 4.2.1.99). Catalysed by aconitate hydratase A / 2-methylisocitrate dehydratase: DGo_CA1815.
- Glycolate <=> Glyoxylate. Glycolate + Oxygen <=> Glyoxylate + Hydrogen peroxide (R00475, EC 1.1.3.15). Catalysed by glycolate dehydrogenase FAD-linked subunit: dld (DGo_CA0964); glycolate dehydrogenase iron-sulfur subunit: glcF (DGo_CA0965).
- Glycolate <=> Glyoxylate. Glycolate + Acceptor <=> Glyoxylate + Reduced acceptor (R00476, EC 1.1.99.14). Catalysed by glycolate dehydrogenase FAD-linked subunit: dld; glycolate dehydrogenase iron-sulfur subunit: glcF.
- (S)-Malate <=> Glyoxylate. (S)-Malate + CoA <=> Acetyl-CoA + H2O + Glyoxylate (R00472, EC 2.3.3.9). Catalysed by malate synthase: DGo_PA0225.
- Pyruvate <=> Phosphoenolpyruvate. ATP + Pyruvate <=> ADP + Phosphoenolpyruvate (R00200, EC 2.7.1.40). Catalysed by pyruvate kinase: pykF (DGo_CA0004).
- Pyruvate <=> Acetyl-CoA. Pyruvate + CoA + NAD+ <=> Acetyl-CoA + CO2 + NADH + H+ (R00209, EC 1.2.1.104). Catalysed by pyruvate dehydrogenase E1 component subunit alpha: DGo_CA2091; pyruvate dehydrogenase E1 component subunit beta: pdhB (DGo_CA2092); pyruvate dehydrogenase E1 component: aceE (DGo_CA0540); dihydrolipoyl dehydrogenase: DGo_CA0210, lpdA (DGo_CA0358); pyruvate dehydrogenase E2 component (dihydrolipoyllysine-residue acetyltransferase): DGo_CA0541.
- Pyruvate + Succinate semialdehyde <=> 2,4-Dihydroxyhept-2-enedioate. Succinate semialdehyde + Pyruvate <=> 2,4-Dihydroxyhept-2-enedioate (R01647, EC 4.1.2.52). Catalysed by 4-hydroxy-2-oxoheptanedioate aldolase: hpaI (DGo_CA0557).
- Succinate semialdehyde <=> Succinate. Succinate semialdehyde + NAD+ + H2O <=> Succinate + NADH + H+ (R00713, EC 1.2.1.16). Catalysed by succinate-semialdehyde dehydrogenase / glutarate-semialdehyde dehydrogenase: DGo_CA0620.
- Succinate semialdehyde <=> Succinate. Succinate semialdehyde + NADP+ + H2O <=> Succinate + NADPH + H+ (R00714, EC 1.2.1.16, 1.2.1.79). Catalysed by succinate-semialdehyde dehydrogenase / glutarate-semialdehyde dehydrogenase: DGo_CA0620.
- (S)-3-Hydroxybutanoyl-CoA <=> Acetoacetyl-CoA. (S)-3-Hydroxybutanoyl-CoA + NADP+ <=> Acetoacetyl-CoA + NADPH + H+ (R01976, EC 1.1.1.157). Catalysed by 3-hydroxybutyryl-CoA dehydrogenase: DGo_CA1203.
- Adipyl-CoA <=> 5-Carboxy-2-pentenoyl-CoA. Adipyl-CoA + FAD <=> 5-Carboxy-2-pentenoyl-CoA + FADH2 (R06943, EC 1.3.99.-). Catalysed by acyl-CoA dehydrogenase: DGo_CA2556.
- L-Glutamate <=> L-Glutamine. 2 L-Glutamate + NADP+ <=> L-Glutamine + 2-Oxoglutarate + NADPH + H+ (R00114, EC 1.4.1.13). Catalysed by glutamate synthase (NADPH) large chain: DGo_CA0189; glutamate synthase (NADPH) small chain: gltD.
- L-Glutamate <=> 2-Oxoglutarate. L-Glutamate + NAD+ + H2O <=> 2-Oxoglutarate + Ammonia + NADH + H+ (R00243, EC 1.4.1.3). Catalysed by glutamate dehydrogenase (NAD(P)+): gdhA, DGo_CA2094.
- 2-Oxoglutarate <=> Succinyl-CoA. 2-Oxoglutarate + CoA + NAD+ <=> Succinyl-CoA + CO2 + NADH + H+ (R08549, EC 1.2.1.105). Catalysed by 2-oxoglutarate dehydrogenase E1 component: kgd (DGo_CA0117); dihydrolipoyl dehydrogenase: DGo_CA0210, lpdA; 2-oxoglutarate dehydrogenase E2 component (dihydrolipoamide succinyltransferase): sucB (DGo_CA0118).
- 4-Aminobutanoate <=> Succinate semialdehyde. 4-Aminobutanoate + 2-Oxoglutarate <=> Succinate semialdehyde + L-Glutamate (R01648, EC 2.6.1.19). Catalysed by 4-aminobutyrate aminotransferase: DGo_CA2024.
- L-Glutamate <=> L-Glutamyl-tRNA(Glu). tRNA(Glu) + L-Glutamate + ATP <=> L-Glutamyl-tRNA(Glu) + Diphosphate + AMP (R05578, EC 6.1.1.17). Catalysed by glutamyl-tRNA synthetase: DGo_CA0511, gluS (DGo_CA1068).
- L-Glutamyl-tRNA(Glu) <=> (S)-4-Amino-5-oxopentanoate. L-Glutamyl-tRNA(Glu) + NADPH + H+ <=> (S)-4-Amino-5-oxopentanoate + tRNA(Glu) + NADP+ (R04109, EC 1.2.1.70). Catalysed by glutamyl-tRNA reductase: hemA (DGo_CA2387).
- (S)-4-Amino-5-oxopentanoate <=> 5-Aminolevulinate. 5-Aminolevulinate <=> (S)-4-Amino-5-oxopentanoate (R02272, EC 5.4.3.8). Catalysed by glutamate-1-semialdehyde 2,1-aminomutase: DGo_CA0415.
- 5-Aminolevulinate <=> Porphobilinogen. 2 5-Aminolevulinate <=> Porphobilinogen + 2 H2O (R00036, EC 4.2.1.24). Catalysed by porphobilinogen synthase: hemB (DGo_CA1387).
- Porphobilinogen <=> Hydroxymethylbilane. 4 Porphobilinogen + H2O <=> Hydroxymethylbilane + 4 Ammonia (R00084, EC 2.5.1.61). Catalysed by hydroxymethylbilane synthase: hemC (DGo_CA2672).
- Hydroxymethylbilane <=> Uroporphyrinogen III. Hydroxymethylbilane <=> Uroporphyrinogen III + H2O (R03165, EC 4.2.1.75). Catalysed by uroporphyrinogen-III synthase: DGo_PA0032, DGo_PA0075; uroporphyrinogen III methyltransferase / synthase: DGo_CA2389.
- Uroporphyrinogen III <=> Precorrin 2. 2 S-Adenosyl-L-methionine + Uroporphyrinogen III <=> 2 S-Adenosyl-L-homocysteine + Precorrin 2 (R03194, EC 2.1.1.107). Catalysed by uroporphyrinogen III methyltransferase / synthase: DGo_CA2389.
- Isocitrate <=> Glyoxylate. Isocitrate <=> Succinate + Glyoxylate (R00479, EC 4.1.3.1). Catalysed by isocitrate/methylisocitrate lyase: aceA (DGo_CA1271).
- 3-Phospho-D-glycerate <=> 3-Phosphonooxypyruvate. 3-Phospho-D-glycerate + NAD+ <=> 3-Phosphonooxypyruvate + NADH + H+ (R01513, EC 1.1.1.95). Catalysed by D-3-phosphoglycerate dehydrogenase / 2-oxoglutarate reductase: DGo_CA2143.
- Glycerone phosphate <=> Methylglyoxal. Glycerone phosphate <=> Methylglyoxal + Orthophosphate (R01016, EC 4.2.3.3). Catalysed by methylglyoxal synthase: mgsA (DGo_CA0135).
- D-Ribose 5-phosphate <=> 5-Phospho-alpha-D-ribose 1-diphosphate. ATP + D-Ribose 5-phosphate <=> AMP + 5-Phospho-alpha-D-ribose 1-diphosphate (R01049, EC 2.7.6.1). Catalysed by ribose-phosphate pyrophosphokinase: DGo_CA0463.
- Hydrogen sulfide + O-Acetyl-L-serine <=> Acetate + L-Cysteine. O-Acetyl-L-serine + Hydrogen sulfide <=> L-Cysteine + Acetate (R00897, EC 2.5.1.47). Catalysed by cysteine synthase: cysK (DGo_CA1295).
- L-Serine <=> 5,10-Methylenetetrahydromethanopterin. L-Serine + 5,6,7,8-Tetrahydromethanopterin <=> 5,10-Methylenetetrahydromethanopterin + Glycine + H2O (R09099, EC 2.1.2.1). Catalysed by glycine hydroxymethyltransferase: glyA.
- 2-Phospho-D-glycerate <=> 3-Phospho-D-glycerate (R01518, EC 5.4.2.11, 5.4.2.12). Catalysed by 2,3-bisphosphoglycerate-dependent phosphoglycerate mutase: gpm (DGo_CA1071); 2,3-bisphosphoglycerate-independent phosphoglycerate mutase: bcpC (DGo_CA0246).
- alpha-D-Glucose 6-phosphate <=> beta-D-Fructose 6-phosphate (R02740, EC 5.3.1.9). Catalysed by glucose-6-phosphate isomerase: pgi.
- 4-Hydroxybenzoate <=> Phenol. 4-Hydroxybenzoate <=> Phenol + CO2 (R01238, EC 4.1.1.61). Catalysed by flavin prenyltransferase: DGo_CA2794.
- Formate <=> CO2. Formate + NAD+ <=> H+ + CO2 + NADH (R00519, EC 1.17.1.9). Catalysed by formate dehydrogenase major subunit: yjgC (DGo_CA1324).
- 2,3-Dihydroxytoluene <=> 2-Hydroxy-6-keto-2,4-heptadienoate. 2,3-Dihydroxytoluene + Oxygen <=> 2-Hydroxy-6-keto-2,4-heptadienoate (R04089, EC 1.13.11.2). Catalysed by catechol 2,3-dioxygenase: DGo_CA2285.
- D-Gluconic acid <=> 6-Phospho-D-gluconate. ATP + D-Gluconic acid <=> ADP + 6-Phospho-D-gluconate (R01737, EC 2.7.1.12). Catalysed by gluconokinase: gntK (DGo_CA1664).
- D-Gluconic acid <=> 2-Keto-D-gluconic acid. D-Gluconic acid + FAD <=> 2-Keto-D-gluconic acid + FADH2 (R01741, EC 1.1.99.3). Catalysed by gluconate 2-dehydrogenase alpha chain: DGo_PB0075; gluconate 2-dehydrogenase gamma chain: DGo_PB0074.
- 2-Oxohept-3-enedioate <=> 2,4-Dihydroxyhept-2-enedioate. 2-Oxohept-3-enedioate + H2O <=> 2,4-Dihydroxyhept-2-enedioate (R04132, EC 4.2.1.-). Catalysed by 2-oxo-hept-3-ene-1,7-dioate hydratase: hpcG (DGo_CA0558).
- 3-Hydroxypimeloyl-CoA <=> 3-Oxopimeloyl-CoA. 3-Hydroxypimeloyl-CoA + NAD+ <=> 3-Oxopimeloyl-CoA + NADH + H+ (R05305, EC 1.1.1.35). Catalysed by 3-hydroxyacyl-CoA dehydrogenase: DGo_CA1677, DGo_CA2234.
- 3-Oxopimeloyl-CoA <=> Glutaryl-CoA. 3-Oxopimeloyl-CoA + CoA <=> Glutaryl-CoA + Acetyl-CoA (R05586, EC 2.3.1.16). Catalysed by acetyl-CoA acyltransferase: DGo_CA1669, DGo_CA2232.
- Xanthine <=> Urate. Xanthine + NAD+ + H2O <=> Urate + NADH + H+ (R02103, EC 1.17.1.4). Catalysed by xanthine dehydrogenase YagR molybdenum-binding subunit: yagR (DGo_CA0622), DGo_CA0727; xanthine dehydrogenase YagS FAD-binding subunit: yagS (DGo_CA0623), DGo_CA0728; xanthine dehydrogenase small subunit: DGo_PA0329; xanthine dehydrogenase large subunit: xdhB (DGo_PA0330); xanthine dehydrogenase YagT iron-sulfur-binding subunit: yagT (DGo_CA0624), DGo_CA0729.
- Urate <=> 5-Hydroxyisourate. Urate + Oxygen + H2O <=> 5-Hydroxyisourate + Hydrogen peroxide (R02106, EC 1.7.3.3). Catalysed by urate oxidase: DGo_PA0216.
- (S)-Allantoin <=> Allantoate. (S)-Allantoin + H2O <=> Allantoate (R02425, EC 3.5.2.5). Catalysed by allantoinase: allB (DGo_CA2830), DGo_PA0231.
- Urea <=> HCO3- + Ammonia. Urea + 2 H2O <=> HCO3- + 2 Ammonia (R13420, EC 3.5.1.5). Catalysed by urease subunit alpha: ureC (DGo_CA0759); urease subunit gamma/beta: ureAB (DGo_CA0760).
- Ammonia <=> L-Glutamine. ATP + L-Glutamate + Ammonia <=> ADP + Orthophosphate + L-Glutamine (R00253, EC 6.3.1.2). Catalysed by glutamine synthetase: DGo_CA1035, DGo_CA1036.
- Allantoate <=> (S)-Ureidoglycine. Allantoate + H2O <=> (S)-Ureidoglycine + Ammonia + CO2 (R02423, EC 3.5.3.9). Catalysed by allantoate deiminase: amaB (DGo_PA0230).
- (S)-Ureidoglycine <=> (S)-Ureidoglycolate. (S)-Ureidoglycine + H2O <=> (S)-Ureidoglycolate + Ammonia (R05554, EC 3.5.3.26). Catalysed by (S)-ureidoglycine aminohydrolase: glxB (DGo_PA0232).
- 1,3,7-Trimethyluric acid <=> 3,6,8-Trimethylallantoin. 1,3,7-Trimethyluric acid + Oxygen + 2 H2O <=> 3,6,8-Trimethylallantoin + CO2 + Hydrogen peroxide (R07981, EC 1.7.3.3). Catalysed by urate oxidase: DGo_PA0216.
- Acrylic acid <=> Acrylamide. Acrylic acid + Ammonia <=> Acrylamide + H2O (R05551, EC 3.5.1.4). Catalysed by amidase: DGo_CA2119.
- 3'-Phosphoadenylyl sulfate <=> Adenylyl sulfate. 3'-Phosphoadenylyl sulfate + H2O <=> Adenylyl sulfate + Orthophosphate (R00508, EC 3.1.3.7). Catalysed by bifunctional oligoribonuclease and PAP phosphatase NrnA: DGo_CA1273.
- Thiosulfate <=> Sulfite. Thiosulfate + Cyanide ion <=> Sulfite + Thiocyanate (R01931, EC 2.8.1.1). Catalysed by thiosulfate/3-mercaptopyruvate sulfurtransferase: DGo_CA0093, DGo_CA2491, DGo_PC0139.
- Ethanol <=> Acetaldehyde. Ethanol + NADP+ <=> Acetaldehyde + NADPH + H+ (R00746, EC 1.1.1.2). Catalysed by alcohol dehydrogenase (NADP+): adh (DGo_PB0043).
- Ethanol <=> Acetaldehyde. Ethanol + NAD+ <=> Acetaldehyde + NADH + H+ (R00754, EC 1.1.1.1). Catalysed by alcohol dehydrogenase, propanol-preferring: adh (DGo_CA2463).
- D-Fructose 1-phosphate <=> Glycerone phosphate. D-Fructose 1-phosphate <=> Glycerone phosphate + D-Glyceraldehyde (R02568, EC 4.1.2.13). Catalysed by fructose-bisphosphate aldolase, class II: fba.
- D-Glucose 1-phosphate <=> alpha-D-Glucose. D-Glucose 1-phosphate + H2O <=> alpha-D-Glucose + Orthophosphate (R00947, EC 3.1.3.10). Catalysed by glucose-1-phosphatase: DGo_CA1272.
- alpha-D-Glucose <=> beta-D-Glucose (R01602, EC 5.1.3.3). Catalysed by aldose 1-epimerase: DGo_CA2422, mro (DGo_PA0295).
- D-Glucono-1,5-lactone <=> D-Gluconic acid. D-Glucono-1,5-lactone + H2O <=> D-Gluconic acid (R01519, EC 3.1.1.17). Catalysed by gluconolactonase: DGo_CA0198.
- beta-D-Glucose <=> beta-D-Glucose 6-phosphate. ATP + beta-D-Glucose <=> ADP + beta-D-Glucose 6-phosphate (R01600, EC 2.7.1.2). Catalysed by glucokinase: DGo_CA2667.
- beta-D-Glucose <=> beta-D-Glucose 6-phosphate. Polyphosphate + beta-D-Glucose <=> Polyphosphate + beta-D-Glucose 6-phosphate (R02187, EC 2.7.1.63). Catalysed by polyphosphate glucokinase: ppgK (DGo_CA2347), DGo_PA0122.
- alpha-D-Glucose <=> alpha-D-Glucose 6-phosphate. ATP + alpha-D-Glucose <=> ADP + alpha-D-Glucose 6-phosphate (R01786, EC 2.7.1.2). Catalysed by glucokinase: DGo_CA2667.
- alpha-D-Glucose <=> alpha-D-Glucose 6-phosphate. Polyphosphate + alpha-D-Glucose <=> Polyphosphate + alpha-D-Glucose 6-phosphate (R02189, EC 2.7.1.63). Catalysed by polyphosphate glucokinase: ppgK, DGo_PA0122.
- D-Glucose 1-phosphate <=> alpha-D-Glucose 6-phosphate (R00959, EC 5.4.2.2). Catalysed by phosphoglucomutase: DGo_CA2598.
- 2,4,6/3,5-Pentahydroxycyclohexanone <=> 3D-3,5/4-Trihydroxycyclohexane-1,2-dione. 2,4,6/3,5-Pentahydroxycyclohexanone <=> 3D-3,5/4-Trihydroxycyclohexane-1,2-dione + H2O (R02782, EC 4.2.1.44). Catalysed by inosose dehydratase: DGo_PB0086.
- Benzoyl phosphate <=> Benzoate. Benzoyl phosphate + H2O <=> Benzoate + Orthophosphate (R01421, EC 3.6.1.7). Catalysed by acylphosphatase: DGo_CA1240.
- Pyridoxine <=> Pyridoxal. Pyridoxine + NADP+ <=> Pyridoxal + NADPH + H+ (R01708, EC 1.1.1.65). Catalysed by pyridoxine 4-dehydrogenase: DGo_CA1092.
- Pyridoxamine <=> Pyridoxal. Pyridoxamine + H2O + Oxygen <=> Pyridoxal + Ammonia + Hydrogen peroxide (R01710, EC 1.4.3.5). Catalysed by pyridoxamine 5'-phosphate oxidase: pdxH (DGo_CA0898).
- Pyridoxine <=> Pyridoxal. Pyridoxine + Oxygen <=> Pyridoxal + Hydrogen peroxide (R01711, EC 1.4.3.5). Catalysed by pyridoxamine 5'-phosphate oxidase: pdxH.
- L-Homoserine <=> O-Phospho-L-homoserine. ATP + L-Homoserine <=> ADP + O-Phospho-L-homoserine (R01771, EC 2.7.1.39). Catalysed by homoserine kinase: DGo_CA2811.
- O-Phospho-L-homoserine <=> L-Threonine. O-Phospho-L-homoserine + H2O <=> L-Threonine + Orthophosphate (R01466, EC 4.2.3.1). Catalysed by threonine synthase: thrC (DGo_CA0034).
- L-Threonine <=> Glycine. L-Threonine <=> Glycine + Acetaldehyde (R00751, EC 4.1.2.48). Catalysed by threonine aldolase: DGo_CA1129.
- L-Homoserine <=> L-Aspartate 4-semialdehyde. L-Homoserine + NAD+ <=> L-Aspartate 4-semialdehyde + NADH + H+ (R01773, EC 1.1.1.3). Catalysed by homoserine dehydrogenase: DGo_CA1091.
- L-Homoserine <=> L-Aspartate 4-semialdehyde. L-Homoserine + NADP+ <=> L-Aspartate 4-semialdehyde + NADPH + H+ (R01775, EC 1.1.1.3). Catalysed by homoserine dehydrogenase: DGo_CA1091.
- L-Homoserine <=> O-Succinyl-L-homoserine. Succinyl-CoA + L-Homoserine <=> CoA + O-Succinyl-L-homoserine (R01777, EC 2.3.1.46). Catalysed by homoserine O-acetyltransferase/O-succinyltransferase: DGo_CA2300.
- (S)-Lactate <=> Pyruvate. (S)-Lactate + NAD+ <=> Pyruvate + NADH + H+ (R00703, EC 1.1.1.27). Catalysed by L-lactate dehydrogenase: DGo_CA0009.
- epsilon-Caprolactone <=> 6-Hydroxyhexanoic acid. epsilon-Caprolactone + H2O <=> 6-Hydroxyhexanoic acid (R03751, EC 3.1.1.17). Catalysed by gluconolactonase: DGo_CA0198.
- 4-Hydroxyphenylacetate <=> 3,4-Dihydroxyphenylacetate. 4-Hydroxyphenylacetate + Oxygen + NADH + H+ <=> 3,4-Dihydroxyphenylacetate + NAD+ + H2O (R02698, EC 1.14.14.9). Catalysed by 4-hydroxyphenylacetate 3-monooxygenase: DGo_CA0562.
- meso-2,6-Diaminoheptanedioate <=> L-Lysine. meso-2,6-Diaminoheptanedioate <=> L-Lysine + CO2 (R00451, EC 4.1.1.20). Catalysed by diaminopimelate decarboxylase: lysA (DGo_CA1313).
- D-Fructose <=> D-Fructose 1-phosphate. Protein N(pi)-phospho-L-histidine + D-Fructose <=> Protein histidine + D-Fructose 1-phosphate (R03232, EC 2.7.1.202). Catalysed by fructose PTS system EIIA component: fruB (DGo_CA2630); fructose PTS system EIIBC or EIIC component: DGo_CA2632.
- 2-Carboxy-2,5-dihydro-5-oxofuran-2-acetate <=> 2-Oxo-2,3-dihydrofuran-5-acetate. 2-Carboxy-2,5-dihydro-5-oxofuran-2-acetate <=> 2-Oxo-2,3-dihydrofuran-5-acetate + CO2 (R03470, EC 4.1.1.44). Catalysed by 4-carboxymuconolactone decarboxylase: pcaC (DGo_CA1771), DGo_CA2133.
- 7-Methyl-3-oxo-6-octenoyl-CoA <=> 5-Methylhex-4-enoyl-CoA + Acetyl-CoA. 7-Methyl-3-oxo-6-octenoyl-CoA + CoA <=> 5-Methylhex-4-enoyl-CoA + Acetyl-CoA (R08091, EC 2.3.1.16). Catalysed by acetyl-CoA acyltransferase: DGo_CA1669, DGo_CA2232.
- 5-Methyl-3-oxo-4-hexenoyl-CoA <=> 3-Methylcrotonyl-CoA. 5-Methyl-3-oxo-4-hexenoyl-CoA + CoA <=> 3-Methylcrotonyl-CoA + Acetyl-CoA (R08095, EC 2.3.1.16). Catalysed by acetyl-CoA acyltransferase: DGo_CA1669, DGo_CA2232.
- N-Succinyl-LL-2,6-diaminoheptanedioate <=> N-Succinyl-2-L-amino-6-oxoheptanedioate. N-Succinyl-LL-2,6-diaminoheptanedioate + 2-Oxoglutarate <=> N-Succinyl-2-L-amino-6-oxoheptanedioate + L-Glutamate (R04475, EC 2.6.1.17). Catalysed by N-succinyldiaminopimelate aminotransferase: DGo_CA0385.
- 3-Sulfocatechol <=> 2-Hydroxymuconate. 3-Sulfocatechol + Oxygen + H2O <=> 2-Hydroxymuconate + Sulfite (R07795, EC 1.13.11.2). Catalysed by catechol 2,3-dioxygenase: DGo_CA2285.
- Parathion <=> Paraoxon. Parathion + [Reduced NADPH---hemoprotein reductase] + Oxygen <=> Paraoxon + [Oxidized NADPH---hemoprotein reductase] + Sulfur + H2O (R05259, EC 1.14.14.1). Catalysed by cytochrome P450 / NADPH-cytochrome P450 reductase: cypD (DGo_PB0521).
- Chloroacetic acid <=> Glycolate. Chloroacetic acid + H2O <=> Glycolate + Hydrochloric acid (R05287, EC 3.8.1.2). Catalysed by 2-haloacid dehalogenase: DGo_CA2868.
- trans-3-Chloro-2-propene-1-ol <=> trans-3-Chloroallyl aldehyde. trans-3-Chloro-2-propene-1-ol + NAD+ <=> trans-3-Chloroallyl aldehyde + NADH + H+ (R05233, EC 1.1.1.1). Catalysed by alcohol dehydrogenase, propanol-preferring: adh.
- cis-3-Chloro-2-propene-1-ol <=> cis-3-Chloroallyl aldehyde. cis-3-Chloro-2-propene-1-ol + NAD+ <=> cis-3-Chloroallyl aldehyde + NADH + H+ (R05234, EC 1.1.1.1). Catalysed by alcohol dehydrogenase, propanol-preferring: adh.
- 3-Vinylcatechol <=> 2-Hydroxy-6-oxoocta-2,4,7-trienoate. 3-Vinylcatechol + Oxygen <=> 2-Hydroxy-6-oxoocta-2,4,7-trienoate (R05404, EC 1.13.11.2). Catalysed by catechol 2,3-dioxygenase: DGo_CA2285.
- Benzoylacetyl-CoA <=> Benzoyl-CoA. Benzoylacetyl-CoA + CoA <=> Benzoyl-CoA + Acetyl-CoA (R05506, EC 2.3.1.16). Catalysed by acetyl-CoA acyltransferase: DGo_CA1669, DGo_CA2232.
- Phenylpropanoate <=> cis-3-(Carboxy-ethyl)-3,5-cyclo-hexadiene-1,2-diol. Phenylpropanoate + Oxygen + NADH + H+ <=> cis-3-(Carboxy-ethyl)-3,5-cyclo-hexadiene-1,2-diol + NAD+ (R06782, EC 1.14.12.19). Catalysed by 3-phenylpropionate/trans-cinnamate dioxygenase ferredoxin component: DGo_CA2273.
- 4-Chlorocatechol <=> 5-Chloro-2-hydroxymuconic semialdehyde. 4-Chlorocatechol + Oxygen <=> 5-Chloro-2-hydroxymuconic semialdehyde (R05406, EC 1.13.11.2). Catalysed by catechol 2,3-dioxygenase: DGo_CA2285.
- 1-Hydroxymethylnaphthalene <=> 1-Naphthaldehyde. 1-Hydroxymethylnaphthalene + NAD+ <=> 1-Naphthaldehyde + NADH + H+ (R06917, EC 1.1.1.1). Catalysed by alcohol dehydrogenase, propanol-preferring: adh.
- (2-Naphthyl)methanol <=> 2-Naphthaldehyde. (2-Naphthyl)methanol + NAD+ <=> 2-Naphthaldehyde + NADH + H+ (R06927, EC 1.1.1.1). Catalysed by alcohol dehydrogenase, propanol-preferring: adh.
- 2-Phenylacetamide <=> Phenylacetic acid. 2-Phenylacetamide + H2O <=> Phenylacetic acid + Ammonia (R02540, EC 3.5.1.4). Catalysed by amidase: DGo_CA2119.
- Benzamide <=> Benzoate. Benzamide + H2O <=> Benzoate + Ammonia (R05590, EC 3.5.1.4). Catalysed by amidase: DGo_CA2119.
- Methanesulfonic acid <=> Sulfite. Methanesulfonic acid + Reduced FMN + Oxygen <=> FMN + Sulfite + H2O + Formaldehyde (R10206, EC 1.14.14.34, 1.14.14.5). Catalysed by alkanesulfonate monooxygenase: msuD (DGo_PA0157).
- 3,24-Dioxocholest-4-en-26-oyl-CoA <=> 3-Oxochol-4-en-24-oyl-CoA. 3,24-Dioxocholest-4-en-26-oyl-CoA + CoA <=> 3-Oxochol-4-en-24-oyl-CoA + Propanoyl-CoA (R13467, EC 2.3.1.16). Catalysed by acetyl-CoA acyltransferase: DGo_CA1669, DGo_CA2232.
- 3,22-Dioxochol-4-en-24-oyl-CoA <=> 3-Oxopregnene-20-carboxyl-CoA. 3,22-Dioxochol-4-en-24-oyl-CoA + CoA <=> 3-Oxopregnene-20-carboxyl-CoA + Acetyl-CoA (R13471, EC 2.3.1.16). Catalysed by acetyl-CoA acyltransferase: DGo_CA1669, DGo_CA2232.
- 3-[(3aS,4S,5R,7aS)-5-Hydroxy-7a-methyl-1-oxooctahydro-1H-inden-4-yl]-3-oxopropanoyl-CoA <=> (3aS,4S,5R,7aS)-5-Hydroxy-7a-methyl-1-oxooctahydro-1H-indene-4-carboxyl-CoA + Acetyl-CoA. 3-[(3aS,4S,5R,7aS)-5-Hydroxy-7a-methyl-1-oxooctahydro-1H-inden-4-yl]-3-oxopropanoyl-CoA + CoA <=> (3aS,4S,5R,7aS)-5-Hydroxy-7a-methyl-1-oxooctahydro-1H-indene-4-carboxyl-CoA + Acetyl-CoA (R13479, EC 2.3.1.16). Catalysed by acetyl-CoA acyltransferase: DGo_CA1669, DGo_CA2232.
- 9-Carboxy-6-methyl-3,7-dioxononanoyl-CoA <=> 7-Carboxy-4-methyl-5-oxoheptanoyl-CoA. 9-Carboxy-6-methyl-3,7-dioxononanoyl-CoA + CoA <=> 7-Carboxy-4-methyl-5-oxoheptanoyl-CoA + Acetyl-CoA (R13483, EC 2.3.1.16). Catalysed by acetyl-CoA acyltransferase: DGo_CA1669, DGo_CA2232.

Name of this pathway: Microbial metabolism in diverse environments - Deinococcus gobiensis
KEGG pathway dgo01120

## Modules complete in this genome
- Pentose phosphate pathway, non-oxidative phase, fructose-6P => ribose-5P (M00007)
- Assimilatory sulfate reduction, sulfate => H2S (M00176)
- Phosphate acetyltransferase-acetate kinase pathway, acetyl-CoA => acetate (M00579)
- CAM (Crassulacean acid metabolism), dark (M00168)
